Methylglyoxal metabolism in Saccharomyces cerevisiae S288C
Subsystem of The Consensus Genome-Scale Metabolic Model of Yeast (hongzhonglu/digital_cell_course), a genome-scale metabolic model of Saccharomyces cerevisiae S288C. It holds 6 reactions and 6 genes.

1. Putative aryl-alcohol dehydrogenase AAD3 (EC 1.1.1.-)
   NAD + 3-chlorobenzyl alcohol <-> H+ + NADH + 3-chlorobenzaldehyde  (cytoplasm)
   Genes: AAD3 or AAD4 or AAD10 or AAD14 or AAD15 or YPL088W
   Note: added after new annotation (PR #142)

2. Putative aryl-alcohol dehydrogenase AAD3 (EC 1.1.1.-)
   NAD + 3-hydroxybenzyl alcohol <-> H+ + NADH + 3-hydroxybenzaldehyde  (cytoplasm)
   Genes: AAD3 or AAD4 or AAD10 or AAD14 or AAD15 or YPL088W
   Note: added after new annotation (PR #142)

3. Putative aryl-alcohol dehydrogenase AAD3 (EC 1.1.1.-)
   NAD + 3-methylbenzyl alcohol <-> H+ + NADH + 3-methylbenzaldehyde  (cytoplasm)
   Genes: AAD3 or AAD4 or AAD10 or AAD14 or AAD15 or YPL088W
   Note: added after new annotation (PR #142)

4. Putative aryl-alcohol dehydrogenase AAD3 (EC 1.1.1.-)
   NAD + 4-isopropylbenzyl alcohol <-> H+ + NADH + p-cumic aldehyde  (cytoplasm)
   Genes: AAD3 or AAD4 or AAD10 or AAD14 or AAD15 or YPL088W
   Note: added after new annotation (PR #142)

5. Putative aryl-alcohol dehydrogenase AAD3 (EC 1.1.1.-)
   NAD + 4-methylbenzyl alcohol <-> H+ + NADH + 4-methylbenzaldehyde  (cytoplasm)
   Genes: AAD3 or AAD4 or AAD10 or AAD14 or AAD15 or YPL088W
   Note: added after new annotation (PR #142)

6. Benzyl alcohol:NAD+ oxidoreductase, EC 1.1.1.-
   NAD + benzyl alcohol <-> H+ + NADH + benzaldehyde  (cytoplasm)
   Genes: AAD3 or AAD4 or AAD10 or AAD14 or AAD15 or YPL088W
   Note: added after new annotation (PR #142)

Genes: AAD3, AAD4, AAD10, AAD14, AAD15, YPL088W